Cardiolipin Biosynthesis CL(i-13:0/14:0/i-14:0/i-24:0) (SMP0231522, PW233265)

Organism: Homo sapiens
Category: Metabolite Pathway / Metabolic

Description:
Cardiolipin (CL) is an important component of the inner mitochondrial membrane where it constitutes about 20% of the total lipid composition. It is essential for the optimal function of numerous enzymes that are involved in mitochondrial energy metabolism (Wikipedia). Cardiolipin biosynthesis occurs mainly in the mitochondria, but there also exists an alternative synthesis route for CDP-diacylglycerol that takes place in the endoplasmic reticulum. This second route may supplement this pathway. All membrane-localized enzymes are coloured dark green in the image. First, dihydroxyacetone phosphate (or glycerone phosphate) from glycolysis is used by the cytosolic enzyme glycerol-3-phosphate dehydrogenase [NAD(+)] to synthesize sn-glycerol 3-phosphate. Second, the mitochondrial outer membrane enzyme glycerol-3-phosphate acyltransferase esterifies an acyl-group to the sn-1 position of sn-glycerol 3-phosphate to form 1-acyl-sn-glycerol 3-phosphate (lysophosphatidic acid or LPA). Third, the enzyme 1-acyl-sn-glycerol-3-phosphate acyltransferase converts LPA into phosphatidic acid (PA or 1,2-diacyl-sn-glycerol 3-phosphate) by esterifying an acyl-group to the sn-2 position of the glycerol backbone. PA is then transferred to the inner mitochondrial membrane to continue cardiolipin synthesis. Fourth, magnesium-dependent phosphatidate cytidylyltransferase catalyzes the conversion of PA into CDP-diacylglycerol. Fifth, CDP-diacylglycerol--glycerol-3-phosphate 3-phosphatidyltransferase synthesizes phosphatidylglycerophosphate (PGP). Sixth, phosphatidylglycerophosphatase and protein-tyrosine phosphatase dephosphorylates PGP to form phosphatidylglycerol (PG). Last, cardiolipin synthase catalyzes the synthesis of cardiolipin by transferring a phosphatidyl group from a second CDP-diacylglycerol to PG. It requires a divalent metal cation cofactor.

Reactions among these elements:
1. Dihydroxyacetone phosphate + NADH => Glycerol 3-phosphate + NAD; catalysed by Glycerol-3-phosphate dehydrogenase [NAD(+)], cytoplasmic (GPD1)
2. Isotridecanoyl-CoA + Glycerol 3-phosphate => Coenzyme A + LysoPA(i-13:0/0:0); catalysed by Glycerol-3-phosphate acyltransferase (GPAM)

Proteins:
Glycerol-3-phosphate dehydrogenase [NAD(+)], cytoplasmic (GPD1, P21695); 1-Acyl-sn-glycerol-3-phosphate acyltransferase epsilon (AGPAT5, Q9NUQ2); Phosphatidate cytidylyltransferase 2 (CDS2, O95674); CDP-diacylglycerol--glycerol-3-phosphate 3-phosphatidyltransferase, mitochondrial (PGS1, Q32NB8); Phosphatidylglycerophosphatase and protein-tyrosine phosphatase 1 (PTPMT1, Q8WUK0); Cardiolipin synthase (CRLS1, Q9UJA2); Glycerol-3-phosphate acyltransferase

Genes in the diagram:
GPAM

Metabolites:
CDP-DG(i-14:0/i-24:0); Coenzyme A; Cytidine monophosphate; Cytidine triphosphate; Dihydroxyacetone phosphate; Glycerol 3-phosphate; Hydrogen Ion; Isotridecanoyl-CoA; LysoPA(i-13:0/0:0); NAD; NADH; PG(16:0/16:0); Phosphate; Pyrophosphate; Tetradecanoyl-CoA ; Water

References:
PMID 16678169, PMID 21173190, PMID 22409430, PMID 18238778, PMID 24549054, PMID 7772607, PMID 14702039, PMID 17974005